irreversible_cochliobolus_maize_leaf_community (niazchebuet/mazie_CH): Reactions with no subsystem (part 130 of 174)
Organism: an organism or community that the file does not name
3767 reactions and 3447 genes.

3023. (rev) (MR00284[q]_REV)
   5-hydroxytryptophol + NAD -> 5-Hydroxyindole_Acetaldehyde + NADH + H+  (q)
   Genes: GRMZM2G070279 or GRMZM2G002304 or GRMZM2G070279 or GRMZM2G344911 or GRMZM2G070279 or GRMZM2G445384 or GRMZM2G070279 or GRMZM2G018251 or GRMZM2G070279 or GRMZM2G316789 or GRMZM2G070279 or GRMZM2G374313 or GRMZM2G070279 or GRMZM2G097981 or GRMZM2G070279 or GRMZM2G000586 or GRMZM2G070279 or GRMZM2G403313 or GRMZM2G070279 or GRMZM2G152258 or GRMZM2G070279 or GRMZM2G358051 or GRMZM2G070279 or GRMZM2G135277 or GRMZM2G070279 or GRMZM2G118183 or GRMZM2G070279 or GRMZM2G416110 or GRMZM2G070279 or GRMZM2G099696 or GRMZM2G070279 or GRMZM2G025243 or GRMZM2G070279 or GRMZM2G059361 or GRMZM2G070279 or GRMZM5G853065 or GRMZM2G070279 or GRMZM2G141256 or GRMZM2G070279 or GRMZM2G128577 or GRMZM2G070279 or GRMZM2G308351 or GRMZM2G070279 or GRMZM2G109743 or GRMZM2G070279 or GRMZM2G053958 or GRMZM2G070279 or GRMZM2G147191 or GRMZM2G070279 or GRMZM2G076981 or GRMZM2G070279 or GRMZM2G006119 or GRMZM2G070279 or GRMZM2G025885 or GRMZM2G070279 or GRMZM2G018037 or GRMZM2G070279 or GRMZM2G041694 or GRMZM2G070279 or sca1 or GRMZM2G070279 or gpm720 or GRMZM2G070279 or GRMZM2G043602 or GRMZM2G070279 or GRMZM2G128146 or GRMZM2G070279 or gl8 or GRMZM2G070279 or fdh1 or GRMZM2G070279 or adh2 or GRMZM2G070279 or GRMZM2G047800 or GRMZM2G070279 or GRMZM2G087323 or GRMZM2G070279 or GRMZM2G149272 or GRMZM2G070279 or GRMZM2G005107 or GRMZM2G070279 or GRMZM2G065171 or GRMZM2G070279 or GRMZM2G108338 or GRMZM2G070279 or GRMZM2G351023 or GRMZM2G070279 or GRMZM2G069523 or GRMZM2G070279 or GRMZM2G003692 or GRMZM2G070279 or GRMZM2G308463 or GRMZM2G070279 or GRMZM2G066840 or GRMZM2G070279 or GRMZM2G154007 or GRMZM2G070279 or GRMZM2G397055 or GRMZM2G070279 or GRMZM2G141799 or GRMZM2G070279 or ts2 or GRMZM2G070279 or GRMZM2G464885 or GRMZM2G070279 or GRMZM2G152981 or GRMZM2G070279 or GRMZM2G152975 or GRMZM2G070279 or GRMZM2G115442 or GRMZM2G070279 or adh1 or GRMZM2G070279 or GRMZM2G156739 or GRMZM2G002304 or GRMZM2G344911 or GRMZM2G002304 or GRMZM2G445384 or GRMZM2G002304 or GRMZM2G018251 or GRMZM2G002304 or GRMZM2G316789 or GRMZM2G002304 or GRMZM2G374313 or GRMZM2G002304 or GRMZM2G097981 or GRMZM2G002304 or GRMZM2G000586 or GRMZM2G002304 or GRMZM2G403313 or GRMZM2G002304 or GRMZM2G152258 or GRMZM2G002304 or GRMZM2G358051 or GRMZM2G002304 or GRMZM2G135277 or GRMZM2G002304 or GRMZM2G118183 or GRMZM2G002304 or GRMZM2G416110 or GRMZM2G002304 or GRMZM2G099696 or GRMZM2G002304 or GRMZM2G025243 or GRMZM2G002304 or GRMZM2G059361 or GRMZM2G002304 or GRMZM5G853065 or GRMZM2G002304 or GRMZM2G141256 or GRMZM2G002304 or GRMZM2G128577 or GRMZM2G002304 or GRMZM2G308351 or GRMZM2G002304 or GRMZM2G109743 or GRMZM2G002304 or GRMZM2G053958 or GRMZM2G002304 or GRMZM2G147191 or GRMZM2G002304 or GRMZM2G076981 or GRMZM2G002304 or GRMZM2G006119 or GRMZM2G002304 or GRMZM2G025885 or GRMZM2G002304 or GRMZM2G018037 or GRMZM2G002304 or GRMZM2G041694 or GRMZM2G002304 or sca1 or GRMZM2G002304 or gpm720 or GRMZM2G002304 or GRMZM2G043602 or GRMZM2G002304 or GRMZM2G128146 or GRMZM2G002304 or gl8 or GRMZM2G002304 or fdh1 or GRMZM2G002304 or adh2 or GRMZM2G002304 or GRMZM2G047800 or GRMZM2G002304 or GRMZM2G087323 or GRMZM2G002304 or GRMZM2G149272 or GRMZM2G002304 or GRMZM2G005107 or GRMZM2G002304 or GRMZM2G065171 or GRMZM2G002304 or GRMZM2G108338 or GRMZM2G002304 or GRMZM2G351023 or GRMZM2G002304 or GRMZM2G069523 or GRMZM2G002304 or GRMZM2G003692 or GRMZM2G002304 or GRMZM2G308463 or GRMZM2G002304 or GRMZM2G066840 or GRMZM2G002304 or GRMZM2G154007 or GRMZM2G002304 or GRMZM2G397055 or GRMZM2G002304 or GRMZM2G141799 or GRMZM2G002304 or ts2 or GRMZM2G002304 or GRMZM2G464885 or GRMZM2G002304 or GRMZM2G152981 or GRMZM2G002304 or GRMZM2G152975 or GRMZM2G002304 or GRMZM2G115442 or GRMZM2G002304 or adh1 or GRMZM2G002304 or GRMZM2G156739 or GRMZM2G344911 or GRMZM2G445384 or GRMZM2G344911 or GRMZM2G018251 or GRMZM2G344911 or GRMZM2G316789 or GRMZM2G344911 or GRMZM2G374313 or GRMZM2G344911 or GRMZM2G097981 or GRMZM2G344911 or GRMZM2G000586 or GRMZM2G344911 or GRMZM2G403313 or GRMZM2G344911 or GRMZM2G152258 or GRMZM2G344911 or GRMZM2G358051 or GRMZM2G344911 or GRMZM2G135277 or GRMZM2G344911 or GRMZM2G118183 or GRMZM2G344911 or GRMZM2G416110 or GRMZM2G344911 or GRMZM2G099696 or GRMZM2G344911 or GRMZM2G025243 or GRMZM2G344911 or GRMZM2G059361 or GRMZM2G344911 or GRMZM5G853065 or GRMZM2G344911 or GRMZM2G141256 or GRMZM2G344911 or GRMZM2G128577 or GRMZM2G344911 or GRMZM2G308351 or GRMZM2G344911 or GRMZM2G109743 or GRMZM2G344911 or GRMZM2G053958 or GRMZM2G344911 or GRMZM2G147191 or GRMZM2G344911 or GRMZM2G076981 or GRMZM2G344911 or GRMZM2G006119 or GRMZM2G344911 or GRMZM2G025885 or GRMZM2G344911 or GRMZM2G018037 or GRMZM2G344911 or GRMZM2G041694 or GRMZM2G344911 or sca1 or GRMZM2G344911 or gpm720 or GRMZM2G344911 or GRMZM2G043602 or GRMZM2G344911 or GRMZM2G128146 or GRMZM2G344911 or gl8 or GRMZM2G344911 or fdh1 or GRMZM2G344911 or adh2 or GRMZM2G344911 or GRMZM2G047800 or GRMZM2G344911 or GRMZM2G087323 or GRMZM2G344911 or GRMZM2G149272 or GRMZM2G344911 or GRMZM2G005107 or GRMZM2G344911 or GRMZM2G065171 or GRMZM2G344911 or GRMZM2G108338 or GRMZM2G344911 or GRMZM2G351023 or GRMZM2G344911 or GRMZM2G069523 or GRMZM2G344911 or GRMZM2G003692 or GRMZM2G344911 or GRMZM2G308463 or GRMZM2G344911 or GRMZM2G066840 or GRMZM2G344911 or GRMZM2G154007 or GRMZM2G344911 or GRMZM2G397055 or GRMZM2G344911 or GRMZM2G141799 or GRMZM2G344911 or ts2 or GRMZM2G344911 or GRMZM2G464885 or GRMZM2G344911 or GRMZM2G152981 or GRMZM2G344911 or GRMZM2G152975 or GRMZM2G344911 or GRMZM2G115442 or GRMZM2G344911 or adh1 or GRMZM2G344911 or GRMZM2G156739 or GRMZM2G445384 or GRMZM2G018251 or GRMZM2G445384 or GRMZM2G316789 or GRMZM2G445384 or GRMZM2G374313 or GRMZM2G445384 or GRMZM2G097981 or GRMZM2G445384 or GRMZM2G000586 or GRMZM2G445384 or GRMZM2G403313 or GRMZM2G445384 or GRMZM2G152258 or GRMZM2G445384 or GRMZM2G358051 or GRMZM2G445384 or GRMZM2G135277 or GRMZM2G445384 or GRMZM2G118183 or GRMZM2G445384 or GRMZM2G416110 or GRMZM2G445384 or GRMZM2G099696 or GRMZM2G445384 or GRMZM2G025243 or GRMZM2G445384 or GRMZM2G059361 or GRMZM2G445384 or GRMZM5G853065 or GRMZM2G445384 or GRMZM2G141256 or GRMZM2G445384 or GRMZM2G128577 or GRMZM2G445384 or GRMZM2G308351 or GRMZM2G445384 or GRMZM2G109743 or GRMZM2G445384 or GRMZM2G053958 or GRMZM2G445384 or GRMZM2G147191 or GRMZM2G445384 or GRMZM2G076981 or GRMZM2G445384 or GRMZM2G006119 or GRMZM2G445384 or GRMZM2G025885 or GRMZM2G445384 or GRMZM2G018037 or GRMZM2G445384 or GRMZM2G041694 or GRMZM2G445384 or sca1 or GRMZM2G445384 or gpm720 or GRMZM2G445384 or GRMZM2G043602 or GRMZM2G445384 or GRMZM2G128146 or GRMZM2G445384 or gl8 or GRMZM2G445384 or fdh1 or GRMZM2G445384 or adh2 or GRMZM2G445384 or GRMZM2G047800 or GRMZM2G445384 or GRMZM2G087323 or GRMZM2G445384 or GRMZM2G149272 or GRMZM2G445384 or GRMZM2G005107 or GRMZM2G445384 or GRMZM2G065171 or GRMZM2G445384 or GRMZM2G108338 or GRMZM2G445384 or GRMZM2G351023 or GRMZM2G445384 or GRMZM2G069523 or GRMZM2G445384 or GRMZM2G003692 or GRMZM2G445384 or GRMZM2G308463 or GRMZM2G445384 or GRMZM2G066840 or GRMZM2G445384 or GRMZM2G154007 or GRMZM2G445384 or GRMZM2G397055 or GRMZM2G445384 or GRMZM2G141799 or GRMZM2G445384 or ts2 or GRMZM2G445384 or GRMZM2G464885 or GRMZM2G445384 or GRMZM2G152981 or GRMZM2G445384 or GRMZM2G152975 or GRMZM2G445384 or GRMZM2G115442 or GRMZM2G445384 or adh1 or GRMZM2G445384 or GRMZM2G156739 or GRMZM2G018251 or GRMZM2G316789 or GRMZM2G018251 or GRMZM2G374313 or GRMZM2G018251 or GRMZM2G097981 or GRMZM2G018251 or GRMZM2G000586 or GRMZM2G018251 or GRMZM2G403313 or GRMZM2G018251 or GRMZM2G152258 or GRMZM2G018251 or GRMZM2G358051 or GRMZM2G018251 or GRMZM2G135277 or GRMZM2G018251 or GRMZM2G118183 or GRMZM2G018251 or GRMZM2G416110 or GRMZM2G018251 or GRMZM2G099696 or GRMZM2G018251 or GRMZM2G025243 or GRMZM2G018251 or GRMZM2G059361 or GRMZM2G018251 or GRMZM5G853065 or GRMZM2G018251 or GRMZM2G141256 or GRMZM2G018251 or GRMZM2G128577 or GRMZM2G018251 or GRMZM2G308351 or GRMZM2G018251 or GRMZM2G109743 or GRMZM2G018251 or GRMZM2G053958 or GRMZM2G018251 or GRMZM2G147191 or GRMZM2G018251 or GRMZM2G076981 or GRMZM2G018251 or GRMZM2G006119 or GRMZM2G018251 or GRMZM2G025885 or GRMZM2G018251 or GRMZM2G018037 or GRMZM2G018251 or GRMZM2G041694 or GRMZM2G018251 or sca1 or GRMZM2G018251 or gpm720 or GRMZM2G018251 or GRMZM2G043602 or GRMZM2G018251 or GRMZM2G128146 or GRMZM2G018251 or gl8 or GRMZM2G018251 or fdh1 or GRMZM2G018251 or adh2 or GRMZM2G018251 or GRMZM2G047800 or GRMZM2G018251 or GRMZM2G087323 or GRMZM2G018251 or GRMZM2G149272 or GRMZM2G018251 or GRMZM2G005107 or GRMZM2G018251 or GRMZM2G065171 or GRMZM2G018251 or GRMZM2G108338 or GRMZM2G018251 or GRMZM2G351023 or GRMZM2G018251 or GRMZM2G069523 or GRMZM2G018251 or GRMZM2G003692 or GRMZM2G018251 or GRMZM2G308463 or GRMZM2G018251 or GRMZM2G066840 or GRMZM2G018251 or GRMZM2G154007 or GRMZM2G018251 or GRMZM2G397055 or GRMZM2G018251 or GRMZM2G141799 or GRMZM2G018251 or ts2 or GRMZM2G018251 or GRMZM2G464885 or GRMZM2G018251 or GRMZM2G152981 or GRMZM2G018251 or GRMZM2G152975 or GRMZM2G018251 or GRMZM2G115442 or GRMZM2G018251 or adh1 or GRMZM2G018251 or GRMZM2G156739 or GRMZM2G316789 or GRMZM2G374313 or GRMZM2G316789 or GRMZM2G097981 or GRMZM2G316789 or GRMZM2G000586 or GRMZM2G316789 or GRMZM2G403313 or GRMZM2G316789 or GRMZM2G152258 or GRMZM2G316789 or GRMZM2G358051 or GRMZM2G316789 or GRMZM2G135277 or GRMZM2G316789 or GRMZM2G118183 or GRMZM2G316789 or GRMZM2G416110 or GRMZM2G316789 or GRMZM2G099696 or GRMZM2G316789 or GRMZM2G025243 or GRMZM2G316789 or GRMZM2G059361 or GRMZM2G316789 or GRMZM5G853065 or GRMZM2G316789 or GRMZM2G141256 or GRMZM2G316789 or GRMZM2G128577 or GRMZM2G316789 or GRMZM2G308351 or GRMZM2G316789 or GRMZM2G109743 or GRMZM2G316789 or GRMZM2G053958 or GRMZM2G316789 or GRMZM2G147191 or GRMZM2G316789 or GRMZM2G076981 or GRMZM2G316789 or GRMZM2G006119 or GRMZM2G316789 or GRMZM2G025885 or GRMZM2G316789 or GRMZM2G018037 or GRMZM2G316789 or GRMZM2G041694 or GRMZM2G316789 or sca1 or GRMZM2G316789 or gpm720 or GRMZM2G316789 or GRMZM2G043602 or GRMZM2G316789 or GRMZM2G128146 or GRMZM2G316789 or gl8 or GRMZM2G316789 or fdh1 or GRMZM2G316789 or adh2 or GRMZM2G316789 or GRMZM2G047800 or GRMZM2G316789 or GRMZM2G087323 or GRMZM2G316789 or GRMZM2G149272 or GRMZM2G316789 or GRMZM2G005107 or GRMZM2G316789 or GRMZM2G065171 or GRMZM2G316789 or GRMZM2G108338 or GRMZM2G316789 or GRMZM2G351023 or GRMZM2G316789 or GRMZM2G069523 or GRMZM2G316789 or GRMZM2G003692 or GRMZM2G316789 or GRMZM2G308463 or GRMZM2G316789 or GRMZM2G066840 or GRMZM2G316789 or GRMZM2G154007 or GRMZM2G316789 or GRMZM2G397055 or GRMZM2G316789 or GRMZM2G141799 or GRMZM2G316789 or ts2 or GRMZM2G316789 or GRMZM2G464885 or GRMZM2G316789 or GRMZM2G152981 or GRMZM2G316789 or GRMZM2G152975 or GRMZM2G316789 or GRMZM2G115442 or GRMZM2G316789 or adh1 or GRMZM2G316789 or GRMZM2G156739 or GRMZM2G374313 or GRMZM2G097981 or GRMZM2G374313 or GRMZM2G000586 or GRMZM2G374313 or GRMZM2G403313 or GRMZM2G374313 or GRMZM2G152258 or GRMZM2G374313 or GRMZM2G358051 or GRMZM2G374313 or GRMZM2G135277 or GRMZM2G374313 or GRMZM2G118183 or GRMZM2G374313 or GRMZM2G416110 or GRMZM2G374313 or GRMZM2G099696 or GRMZM2G374313 or GRMZM2G025243 or GRMZM2G374313 or GRMZM2G059361 or GRMZM2G374313 or GRMZM5G853065 or GRMZM2G374313 or GRMZM2G141256 or GRMZM2G374313 or GRMZM2G128577 or GRMZM2G374313 or GRMZM2G308351 or GRMZM2G374313 or GRMZM2G109743 or GRMZM2G374313 or GRMZM2G053958 or GRMZM2G374313 or GRMZM2G147191 or GRMZM2G374313 or GRMZM2G076981 or GRMZM2G374313 or GRMZM2G006119 or GRMZM2G374313 or GRMZM2G025885 or GRMZM2G374313 or GRMZM2G018037 or GRMZM2G374313 or GRMZM2G041694 or GRMZM2G374313 or sca1 or GRMZM2G374313 or gpm720 or GRMZM2G374313 or GRMZM2G043602 or GRMZM2G374313 or GRMZM2G128146 or GRMZM2G374313 or gl8 or GRMZM2G374313 or fdh1 or GRMZM2G374313 or adh2 or GRMZM2G374313 or GRMZM2G047800 or GRMZM2G374313 or GRMZM2G087323 or GRMZM2G374313 or GRMZM2G149272 or GRMZM2G374313 or GRMZM2G005107 or GRMZM2G374313 or GRMZM2G065171 or GRMZM2G374313 or GRMZM2G108338 or GRMZM2G374313 or GRMZM2G351023 or GRMZM2G374313 or GRMZM2G069523 or GRMZM2G374313 or GRMZM2G003692 or GRMZM2G374313 or GRMZM2G308463 or GRMZM2G374313 or GRMZM2G066840 or GRMZM2G374313 or GRMZM2G154007 or GRMZM2G374313 or GRMZM2G397055 or GRMZM2G374313 or GRMZM2G141799 or GRMZM2G374313 or ts2 or GRMZM2G374313 or GRMZM2G464885 or GRMZM2G374313 or GRMZM2G152981 or GRMZM2G374313 or GRMZM2G152975 or GRMZM2G374313 or GRMZM2G115442 or GRMZM2G374313 or adh1 or GRMZM2G374313 or GRMZM2G156739 or GRMZM2G097981 or GRMZM2G000586 or GRMZM2G097981 or GRMZM2G403313 or GRMZM2G097981 or GRMZM2G152258 or GRMZM2G097981 or GRMZM2G358051 or GRMZM2G097981 or GRMZM2G135277 or GRMZM2G097981 or GRMZM2G118183 or GRMZM2G097981 or GRMZM2G416110 or GRMZM2G097981 or GRMZM2G099696 or GRMZM2G097981 or GRMZM2G025243 or GRMZM2G097981 or GRMZM2G059361 or GRMZM2G097981 or GRMZM5G853065 or GRMZM2G097981 or GRMZM2G141256 or GRMZM2G097981 or GRMZM2G128577 or GRMZM2G097981 or GRMZM2G308351 or GRMZM2G097981 or GRMZM2G109743 or GRMZM2G097981 or GRMZM2G053958 or GRMZM2G097981 or GRMZM2G147191 or GRMZM2G097981 or GRMZM2G076981 or GRMZM2G097981 or GRMZM2G006119 or GRMZM2G097981 or GRMZM2G025885 or GRMZM2G097981 or GRMZM2G018037 or GRMZM2G097981 or GRMZM2G041694 or GRMZM2G097981 or sca1 or GRMZM2G097981 or gpm720 or GRMZM2G097981 or GRMZM2G043602 or GRMZM2G097981 or GRMZM2G128146 or GRMZM2G097981 or gl8 or GRMZM2G097981 or fdh1 or GRMZM2G097981 or adh2 or GRMZM2G097981 or GRMZM2G047800 or GRMZM2G097981 or GRMZM2G087323 or GRMZM2G097981 or GRMZM2G149272 or GRMZM2G097981 or GRMZM2G005107 or GRMZM2G097981 or GRMZM2G065171 or GRMZM2G097981 or GRMZM2G108338 or GRMZM2G097981 or GRMZM2G351023 or GRMZM2G097981 or GRMZM2G069523 or GRMZM2G097981 or GRMZM2G003692 or GRMZM2G097981 or GRMZM2G308463 or GRMZM2G097981 or GRMZM2G066840 or GRMZM2G097981 or GRMZM2G154007 or GRMZM2G097981 or GRMZM2G397055 or GRMZM2G097981 or GRMZM2G141799 or GRMZM2G097981 or ts2 or GRMZM2G097981 or GRMZM2G464885 or GRMZM2G097981 or GRMZM2G152981 or GRMZM2G097981 or GRMZM2G152975 or GRMZM2G097981 or GRMZM2G115442 or GRMZM2G097981 or adh1 or GRMZM2G097981 or GRMZM2G156739 or GRMZM2G000586 or GRMZM2G403313 or GRMZM2G000586 or GRMZM2G152258 or GRMZM2G000586 or GRMZM2G358051 or GRMZM2G000586 or GRMZM2G135277 or GRMZM2G000586 or GRMZM2G118183 or GRMZM2G000586 or GRMZM2G416110 or GRMZM2G000586 or GRMZM2G099696 or GRMZM2G000586 or GRMZM2G025243 or GRMZM2G000586 or GRMZM2G059361 or GRMZM2G000586 or GRMZM5G853065 or GRMZM2G000586 or GRMZM2G141256 or GRMZM2G000586 or GRMZM2G128577 or GRMZM2G000586 or GRMZM2G308351 or GRMZM2G000586 or GRMZM2G109743 or GRMZM2G000586 or GRMZM2G053958 or GRMZM2G000586 or GRMZM2G147191 or GRMZM2G000586 or GRMZM2G076981 or GRMZM2G000586 or GRMZM2G006119 or GRMZM2G000586 or GRMZM2G025885 or GRMZM2G000586 or GRMZM2G018037 or GRMZM2G000586 or GRMZM2G041694 or GRMZM2G000586 or sca1 or GRMZM2G000586 or gpm720 or GRMZM2G000586 or GRMZM2G043602 or GRMZM2G000586 or GRMZM2G128146 or GRMZM2G000586 or gl8 or GRMZM2G000586 or fdh1 or GRMZM2G000586 or adh2 or GRMZM2G000586 or GRMZM2G047800 or GRMZM2G000586 or GRMZM2G087323 or GRMZM2G000586 or GRMZM2G149272 or GRMZM2G000586 or GRMZM2G005107 or GRMZM2G000586 or GRMZM2G065171 or GRMZM2G000586 or GRMZM2G108338 or GRMZM2G000586 or GRMZM2G351023 or GRMZM2G000586 or GRMZM2G069523 or GRMZM2G000586 or GRMZM2G003692 or GRMZM2G000586 or GRMZM2G308463 or GRMZM2G000586 or GRMZM2G066840 or GRMZM2G000586 or GRMZM2G154007 or GRMZM2G000586 or GRMZM2G397055 or GRMZM2G000586 or GRMZM2G141799 or GRMZM2G000586 or ts2 or GRMZM2G000586 or GRMZM2G464885 or GRMZM2G000586 or GRMZM2G152981 or GRMZM2G000586 or GRMZM2G152975 or GRMZM2G000586 or GRMZM2G115442 or GRMZM2G000586 or adh1 or GRMZM2G000586 or GRMZM2G156739 or GRMZM2G403313 or GRMZM2G152258 or GRMZM2G403313 or GRMZM2G358051 or GRMZM2G403313 or GRMZM2G135277 or GRMZM2G403313 or GRMZM2G118183 or GRMZM2G403313 or GRMZM2G416110 or GRMZM2G403313 or GRMZM2G099696 or GRMZM2G403313 or GRMZM2G025243 or GRMZM2G403313 or GRMZM2G059361 or GRMZM2G403313 or GRMZM5G853065 or GRMZM2G403313 or GRMZM2G141256 or GRMZM2G403313 or GRMZM2G128577 or GRMZM2G403313 or GRMZM2G308351 or GRMZM2G403313 or GRMZM2G109743 or GRMZM2G403313 or GRMZM2G053958 or GRMZM2G403313 or GRMZM2G147191 or GRMZM2G403313 or GRMZM2G076981 or GRMZM2G403313 or GRMZM2G006119 or GRMZM2G403313 or GRMZM2G025885 or GRMZM2G403313 or GRMZM2G018037 or GRMZM2G403313 or GRMZM2G041694 or GRMZM2G403313 or sca1 or GRMZM2G403313 or gpm720 or GRMZM2G403313 or GRMZM2G043602 or GRMZM2G403313 or GRMZM2G128146 or GRMZM2G403313 or gl8 or GRMZM2G403313 or fdh1 or GRMZM2G403313 or adh2 or GRMZM2G403313 or GRMZM2G047800 or GRMZM2G403313 or GRMZM2G087323 or GRMZM2G403313 or GRMZM2G149272 or GRMZM2G403313 or GRMZM2G005107 or GRMZM2G403313 or GRMZM2G065171 or GRMZM2G403313 or GRMZM2G108338 or GRMZM2G403313 or GRMZM2G351023 or GRMZM2G403313 or GRMZM2G069523 or GRMZM2G403313 or GRMZM2G003692 or GRMZM2G403313 or GRMZM2G308463 or GRMZM2G403313 or GRMZM2G066840 or GRMZM2G403313 or GRMZM2G154007 or GRMZM2G403313 or GRMZM2G397055 or GRMZM2G403313 or GRMZM2G141799 or GRMZM2G403313 or ts2 or GRMZM2G403313 or GRMZM2G464885 or GRMZM2G403313 or GRMZM2G152981 or GRMZM2G403313 or GRMZM2G152975 or GRMZM2G403313 or GRMZM2G115442 or GRMZM2G403313 or adh1 or GRMZM2G403313 or GRMZM2G156739 or GRMZM2G152258 or GRMZM2G358051 or GRMZM2G152258 or GRMZM2G135277 or GRMZM2G152258 or GRMZM2G118183 or GRMZM2G152258 or GRMZM2G416110 or GRMZM2G152258 or GRMZM2G099696 or GRMZM2G152258 or GRMZM2G025243 or GRMZM2G152258 or GRMZM2G059361 or GRMZM2G152258 or GRMZM5G853065 or GRMZM2G152258 or GRMZM2G141256 or GRMZM2G152258 or GRMZM2G128577 or GRMZM2G152258 or GRMZM2G308351 or GRMZM2G152258 or GRMZM2G109743 or GRMZM2G152258 or GRMZM2G053958 or GRMZM2G152258 or GRMZM2G147191 or GRMZM2G152258 or GRMZM2G076981 or GRMZM2G152258 or GRMZM2G006119 or GRMZM2G152258 or GRMZM2G025885 or GRMZM2G152258 or GRMZM2G018037 or GRMZM2G152258 or GRMZM2G041694 or GRMZM2G152258 or sca1 or GRMZM2G152258 or gpm720 or GRMZM2G152258 or GRMZM2G043602 or GRMZM2G152258 or GRMZM2G128146 or GRMZM2G152258 or gl8 or GRMZM2G152258 or fdh1 or GRMZM2G152258 or adh2 or GRMZM2G152258 or GRMZM2G047800 or GRMZM2G152258 or GRMZM2G087323 or GRMZM2G152258 or GRMZM2G149272 or GRMZM2G152258 or GRMZM2G005107 or GRMZM2G152258 or GRMZM2G065171 or GRMZM2G152258 or GRMZM2G108338 or GRMZM2G152258 or GRMZM2G351023 or GRMZM2G152258 or GRMZM2G069523 or GRMZM2G152258 or GRMZM2G003692 or GRMZM2G152258 or GRMZM2G308463 or GRMZM2G152258 or GRMZM2G066840 or GRMZM2G152258 or GRMZM2G154007 or GRMZM2G152258 or GRMZM2G397055 or GRMZM2G152258 or GRMZM2G141799 or GRMZM2G152258 or ts2 or GRMZM2G152258 or GRMZM2G464885 or GRMZM2G152258 or GRMZM2G152981 or GRMZM2G152258 or GRMZM2G152975 or GRMZM2G152258 or GRMZM2G115442 or GRMZM2G152258 or adh1 or GRMZM2G152258 or GRMZM2G156739 or GRMZM2G358051 or GRMZM2G135277 or GRMZM2G358051 or GRMZM2G118183 or GRMZM2G358051 or GRMZM2G416110 or GRMZM2G358051 or GRMZM2G099696 or GRMZM2G358051 or GRMZM2G025243 or GRMZM2G358051 or GRMZM2G059361 or GRMZM2G358051 or GRMZM5G853065 or GRMZM2G358051 or GRMZM2G141256 or GRMZM2G358051 or GRMZM2G128577 or GRMZM2G358051 or GRMZM2G308351 or GRMZM2G358051 or GRMZM2G109743 or GRMZM2G358051 or GRMZM2G053958 or GRMZM2G358051 or GRMZM2G147191 or GRMZM2G358051 or GRMZM2G076981 or GRMZM2G358051 or GRMZM2G006119 or GRMZM2G358051 or GRMZM2G025885 or GRMZM2G358051 or GRMZM2G018037 or GRMZM2G358051 or GRMZM2G041694 or GRMZM2G358051 or sca1 or GRMZM2G358051 or gpm720 or GRMZM2G358051 or GRMZM2G043602 or GRMZM2G358051 or GRMZM2G128146 or GRMZM2G358051 or gl8 or GRMZM2G358051 or fdh1 or GRMZM2G358051 or adh2 or GRMZM2G358051 or GRMZM2G047800 or GRMZM2G358051 or GRMZM2G087323 or GRMZM2G358051 or GRMZM2G149272 or GRMZM2G358051 or GRMZM2G005107 or GRMZM2G358051 or GRMZM2G065171 or GRMZM2G358051 or GRMZM2G108338 or GRMZM2G358051 or GRMZM2G351023 or GRMZM2G358051 or GRMZM2G069523 or GRMZM2G358051 or GRMZM2G003692 or GRMZM2G358051 or GRMZM2G308463 or GRMZM2G358051 or GRMZM2G066840 or GRMZM2G358051 or GRMZM2G154007 or GRMZM2G358051 or GRMZM2G397055 or GRMZM2G358051 or GRMZM2G141799 or GRMZM2G358051 or ts2 or GRMZM2G358051 or GRMZM2G464885 or GRMZM2G358051 or GRMZM2G152981 or GRMZM2G358051 or GRMZM2G152975 or GRMZM2G358051 or GRMZM2G115442 or GRMZM2G358051 or adh1 or GRMZM2G358051 or GRMZM2G156739 or GRMZM2G135277 or GRMZM2G118183 or GRMZM2G135277 or GRMZM2G416110 or GRMZM2G135277 or GRMZM2G099696 or GRMZM2G135277 or GRMZM2G025243 or GRMZM2G135277 or GRMZM2G059361 or GRMZM2G135277 or GRMZM5G853065 or GRMZM2G135277 or GRMZM2G141256 or GRMZM2G135277 or GRMZM2G128577 or GRMZM2G135277 or GRMZM2G308351 or GRMZM2G135277 or GRMZM2G109743 or GRMZM2G135277 or GRMZM2G053958 or GRMZM2G135277 or GRMZM2G147191 or GRMZM2G135277 or GRMZM2G076981 or GRMZM2G135277 or GRMZM2G006119 or GRMZM2G135277 or GRMZM2G025885 or GRMZM2G135277 or GRMZM2G018037 or GRMZM2G135277 or GRMZM2G041694 or GRMZM2G135277 or sca1 or GRMZM2G135277 or gpm720 or GRMZM2G135277 or GRMZM2G043602 or GRMZM2G135277 or GRMZM2G128146 or GRMZM2G135277 or gl8 or GRMZM2G135277 or fdh1 or GRMZM2G135277 or adh2 or GRMZM2G135277 or GRMZM2G047800 or GRMZM2G135277 or GRMZM2G087323 or GRMZM2G135277 or GRMZM2G149272 or GRMZM2G135277 or GRMZM2G005107 or GRMZM2G135277 or GRMZM2G065171 or GRMZM2G135277 or GRMZM2G108338 or GRMZM2G135277 or GRMZM2G351023 or GRMZM2G135277 or GRMZM2G069523 or GRMZM2G135277 or GRMZM2G003692 or GRMZM2G135277 or GRMZM2G308463 or GRMZM2G135277 or GRMZM2G066840 or GRMZM2G135277 or GRMZM2G154007 or GRMZM2G135277 or GRMZM2G397055 or GRMZM2G135277 or GRMZM2G141799 or GRMZM2G135277 or ts2 or GRMZM2G135277 or GRMZM2G464885 or GRMZM2G135277 or GRMZM2G152981 or GRMZM2G135277 or GRMZM2G152975 or GRMZM2G135277 or GRMZM2G115442 or GRMZM2G135277 or adh1 or GRMZM2G135277 or GRMZM2G156739 or GRMZM2G118183 or GRMZM2G416110 or GRMZM2G118183 or GRMZM2G099696 or GRMZM2G118183 or GRMZM2G025243 or GRMZM2G118183 or GRMZM2G059361 or GRMZM2G118183 or GRMZM5G853065 or GRMZM2G118183 or GRMZM2G141256 or GRMZM2G118183 or GRMZM2G128577 or GRMZM2G118183 or GRMZM2G308351 or GRMZM2G118183 or GRMZM2G109743 or GRMZM2G118183 or GRMZM2G053958 or GRMZM2G118183 or GRMZM2G147191 or GRMZM2G118183 or GRMZM2G076981 or GRMZM2G118183 or GRMZM2G006119 or GRMZM2G118183 or GRMZM2G025885 or GRMZM2G118183 or GRMZM2G018037 or GRMZM2G118183 or GRMZM2G041694 or GRMZM2G118183 or sca1 or GRMZM2G118183 or gpm720 or GRMZM2G118183 or GRMZM2G043602 or GRMZM2G118183 or GRMZM2G128146 or GRMZM2G118183 or gl8 or GRMZM2G118183 or fdh1 or GRMZM2G118183 or adh2 or GRMZM2G118183 or GRMZM2G047800 or GRMZM2G118183 or GRMZM2G087323 or GRMZM2G118183 or GRMZM2G149272 or GRMZM2G118183 or GRMZM2G005107 or GRMZM2G118183 or GRMZM2G065171 or GRMZM2G118183 or GRMZM2G108338 or GRMZM2G118183 or GRMZM2G351023 or GRMZM2G118183 or GRMZM2G069523 or GRMZM2G118183 or GRMZM2G003692 or GRMZM2G118183 or GRMZM2G308463 or GRMZM2G118183 or GRMZM2G066840 or GRMZM2G118183 or GRMZM2G154007 or GRMZM2G118183 or GRMZM2G397055 or GRMZM2G118183 or GRMZM2G141799 or GRMZM2G118183 or ts2 or GRMZM2G118183 or GRMZM2G464885 or GRMZM2G118183 or GRMZM2G152981 or GRMZM2G118183 or GRMZM2G152975 or GRMZM2G118183 or GRMZM2G115442 or GRMZM2G118183 or adh1 or GRMZM2G118183 or GRMZM2G156739 or GRMZM2G416110 or GRMZM2G099696 or GRMZM2G416110 or GRMZM2G025243 or GRMZM2G416110 or GRMZM2G059361 or GRMZM2G416110 or GRMZM5G853065 or GRMZM2G416110 or GRMZM2G141256 or GRMZM2G416110 or GRMZM2G128577 or GRMZM2G416110 or GRMZM2G308351 or GRMZM2G416110 or GRMZM2G109743 or GRMZM2G416110 or GRMZM2G053958 or GRMZM2G416110 or GRMZM2G147191 or GRMZM2G416110 or GRMZM2G076981 or GRMZM2G416110 or GRMZM2G006119 or GRMZM2G416110 or GRMZM2G025885 or GRMZM2G416110 or GRMZM2G018037 or GRMZM2G416110 or GRMZM2G041694 or GRMZM2G416110 or sca1 or GRMZM2G416110 or gpm720 or GRMZM2G416110 or GRMZM2G043602 or GRMZM2G416110 or GRMZM2G128146 or GRMZM2G416110 or gl8 or GRMZM2G416110 or fdh1 or GRMZM2G416110 or adh2 or GRMZM2G416110 or GRMZM2G047800 or GRMZM2G416110 or GRMZM2G087323 or GRMZM2G416110 or GRMZM2G149272 or GRMZM2G416110 or GRMZM2G005107 or GRMZM2G416110 or GRMZM2G065171 or GRMZM2G416110 or GRMZM2G108338 or GRMZM2G416110 or GRMZM2G351023 or GRMZM2G416110 or GRMZM2G069523 or GRMZM2G416110 or GRMZM2G003692 or GRMZM2G416110 or GRMZM2G308463 or GRMZM2G416110 or GRMZM2G066840 or GRMZM2G416110 or GRMZM2G154007 or GRMZM2G416110 or GRMZM2G397055 or GRMZM2G416110 or GRMZM2G141799 or GRMZM2G416110 or ts2 or GRMZM2G416110 or GRMZM2G464885 or GRMZM2G416110 or GRMZM2G152981 or GRMZM2G416110 or GRMZM2G152975 or GRMZM2G416110 or GRMZM2G115442 or GRMZM2G416110 or adh1 or GRMZM2G416110 or GRMZM2G156739 or GRMZM2G099696 or GRMZM2G025243 or GRMZM2G099696 or GRMZM2G059361 or GRMZM2G099696 or GRMZM5G853065 or GRMZM2G099696 or GRMZM2G141256 or GRMZM2G099696 or GRMZM2G128577 or GRMZM2G099696 or GRMZM2G308351 or GRMZM2G099696 or GRMZM2G109743 or GRMZM2G099696 or GRMZM2G053958 or GRMZM2G099696 or GRMZM2G147191 or GRMZM2G099696 or GRMZM2G076981 or GRMZM2G099696 or GRMZM2G006119 or GRMZM2G099696 or GRMZM2G025885 or GRMZM2G099696 or GRMZM2G018037 or GRMZM2G099696 or GRMZM2G041694 or GRMZM2G099696 or sca1 or GRMZM2G099696 or gpm720 or GRMZM2G099696 or GRMZM2G043602 or GRMZM2G099696 or GRMZM2G128146 or GRMZM2G099696 or gl8 or GRMZM2G099696 or fdh1 or GRMZM2G099696 or adh2 or GRMZM2G099696 or GRMZM2G047800 or GRMZM2G099696 or GRMZM2G087323 or GRMZM2G099696 or GRMZM2G149272 or GRMZM2G099696 or GRMZM2G005107 or GRMZM2G099696 or GRMZM2G065171 or GRMZM2G099696 or GRMZM2G108338 or GRMZM2G099696 or GRMZM2G351023 or GRMZM2G099696 or GRMZM2G069523 or GRMZM2G099696 or GRMZM2G003692 or GRMZM2G099696 or GRMZM2G308463 or GRMZM2G099696 or GRMZM2G066840 or GRMZM2G099696 or GRMZM2G154007 or GRMZM2G099696 or GRMZM2G397055 or GRMZM2G099696 or GRMZM2G141799 or GRMZM2G099696 or ts2 or GRMZM2G099696 or GRMZM2G464885 or GRMZM2G099696 or GRMZM2G152981 or GRMZM2G099696 or GRMZM2G152975 or GRMZM2G099696 or GRMZM2G115442 or GRMZM2G099696 or adh1 or GRMZM2G099696 or GRMZM2G156739 or GRMZM2G025243 or GRMZM2G059361 or GRMZM2G025243 or GRMZM5G853065 or GRMZM2G025243 or GRMZM2G141256 or GRMZM2G025243 or GRMZM2G128577 or GRMZM2G025243 or GRMZM2G308351 or GRMZM2G025243 or GRMZM2G109743 or GRMZM2G025243 or GRMZM2G053958 or GRMZM2G025243 or GRMZM2G147191 or GRMZM2G025243 or GRMZM2G076981 or GRMZM2G025243 or GRMZM2G006119 or GRMZM2G025243 or GRMZM2G025885 or GRMZM2G025243 or GRMZM2G018037 or GRMZM2G025243 or GRMZM2G041694 or GRMZM2G025243 or sca1 or GRMZM2G025243 or gpm720 or GRMZM2G025243 or GRMZM2G043602 or GRMZM2G025243 or GRMZM2G128146 or GRMZM2G025243 or gl8 or GRMZM2G025243 or fdh1 or GRMZM2G025243 or adh2 or GRMZM2G025243 or GRMZM2G047800 or GRMZM2G025243 or GRMZM2G087323 or GRMZM2G025243 or GRMZM2G149272 or GRMZM2G025243 or GRMZM2G005107 or GRMZM2G025243 or GRMZM2G065171 or GRMZM2G025243 or GRMZM2G108338 or GRMZM2G025243 or GRMZM2G351023 or GRMZM2G025243 or GRMZM2G069523 or GRMZM2G025243 or GRMZM2G003692 or GRMZM2G025243 or GRMZM2G308463 or GRMZM2G025243 or GRMZM2G066840 or GRMZM2G025243 or GRMZM2G154007 or GRMZM2G025243 or GRMZM2G397055 or GRMZM2G025243 or GRMZM2G141799 or GRMZM2G025243 or ts2 or GRMZM2G025243 or GRMZM2G464885 or GRMZM2G025243 or GRMZM2G152981 or GRMZM2G025243 or GRMZM2G152975 or GRMZM2G025243 or GRMZM2G115442 or GRMZM2G025243 or adh1 or GRMZM2G025243 or GRMZM2G156739 or GRMZM2G059361 or GRMZM5G853065 or GRMZM2G059361 or GRMZM2G141256 or GRMZM2G059361 or GRMZM2G128577 or GRMZM2G059361 or GRMZM2G308351 or GRMZM2G059361 or GRMZM2G109743 or GRMZM2G059361 or GRMZM2G053958 or GRMZM2G059361 or GRMZM2G147191 or GRMZM2G059361 or GRMZM2G076981 or GRMZM2G059361 or GRMZM2G006119 or GRMZM2G059361 or GRMZM2G025885 or GRMZM2G059361 or GRMZM2G018037 or GRMZM2G059361 or GRMZM2G041694 or GRMZM2G059361 or sca1 or GRMZM2G059361 or gpm720 or GRMZM2G059361 or GRMZM2G043602 or GRMZM2G059361 or GRMZM2G128146 or GRMZM2G059361 or gl8 or GRMZM2G059361 or fdh1 or GRMZM2G059361 or adh2 or GRMZM2G059361 or GRMZM2G047800 or GRMZM2G059361 or GRMZM2G087323 or GRMZM2G059361 or GRMZM2G149272 or GRMZM2G059361 or GRMZM2G005107 or GRMZM2G059361 or GRMZM2G065171 or GRMZM2G059361 or GRMZM2G108338 or GRMZM2G059361 or GRMZM2G351023 or GRMZM2G059361 or GRMZM2G069523 or GRMZM2G059361 or GRMZM2G003692 or GRMZM2G059361 or GRMZM2G308463 or GRMZM2G059361 or GRMZM2G066840 or GRMZM2G059361 or GRMZM2G154007 or GRMZM2G059361 or GRMZM2G397055 or GRMZM2G059361 or GRMZM2G141799 or GRMZM2G059361 or ts2 or GRMZM2G059361 or GRMZM2G464885 or GRMZM2G059361 or GRMZM2G152981 or GRMZM2G059361 or GRMZM2G152975 or GRMZM2G059361 or GRMZM2G115442 or GRMZM2G059361 or adh1 or GRMZM2G059361 or GRMZM2G156739 or GRMZM5G853065 or GRMZM2G141256 or GRMZM5G853065 or GRMZM2G128577 or GRMZM5G853065 or GRMZM2G308351 or GRMZM5G853065 or GRMZM2G109743 or GRMZM5G853065 or GRMZM2G053958 or GRMZM5G853065 or GRMZM2G147191 or GRMZM5G853065 or GRMZM2G076981 or GRMZM5G853065 or GRMZM2G006119 or GRMZM5G853065 or GRMZM2G025885 or GRMZM5G853065 or GRMZM2G018037 or GRMZM5G853065 or GRMZM2G041694 or GRMZM5G853065 or sca1 or GRMZM5G853065 or gpm720 or GRMZM5G853065 or GRMZM2G043602 or GRMZM5G853065 or GRMZM2G128146 or GRMZM5G853065 or gl8 or GRMZM5G853065 or fdh1 or GRMZM5G853065 or adh2 or GRMZM5G853065 or GRMZM2G047800 or GRMZM5G853065 or GRMZM2G087323 or GRMZM5G853065 or GRMZM2G149272 or GRMZM5G853065 or GRMZM2G005107 or GRMZM5G853065 or GRMZM2G065171 or GRMZM5G853065 or GRMZM2G108338 or GRMZM5G853065 or GRMZM2G351023 or GRMZM5G853065 or GRMZM2G069523 or GRMZM5G853065 or GRMZM2G003692 or GRMZM5G853065 or GRMZM2G308463 or GRMZM5G853065 or GRMZM2G066840 or GRMZM5G853065 or GRMZM2G154007 or GRMZM5G853065 or GRMZM2G397055 or GRMZM5G853065 or GRMZM2G141799 or GRMZM5G853065 or ts2 or GRMZM5G853065 or GRMZM2G464885 or GRMZM5G853065 or GRMZM2G152981 or GRMZM5G853065 or GRMZM2G152975 or GRMZM5G853065 or GRMZM2G115442 or GRMZM5G853065 or adh1 or GRMZM5G853065 or GRMZM2G156739 or GRMZM2G141256 or GRMZM2G128577 or GRMZM2G141256 or GRMZM2G308351 or

(continued) GRMZM2G141256 or GRMZM2G109743 or GRMZM2G141256 or GRMZM2G053958 or GRMZM2G141256 or GRMZM2G147191 or GRMZM2G141256 or GRMZM2G076981 or GRMZM2G141256 or GRMZM2G006119 or GRMZM2G141256 or GRMZM2G025885 or GRMZM2G141256 or GRMZM2G018037 or GRMZM2G141256 or GRMZM2G041694 or GRMZM2G141256 or sca1 or GRMZM2G141256 or gpm720 or GRMZM2G141256 or GRMZM2G043602 or GRMZM2G141256 or GRMZM2G128146 or GRMZM2G141256 or gl8 or GRMZM2G141256 or fdh1 or GRMZM2G141256 or adh2 or GRMZM2G141256 or GRMZM2G047800 or GRMZM2G141256 or GRMZM2G087323 or GRMZM2G141256 or GRMZM2G149272 or GRMZM2G141256 or GRMZM2G005107 or GRMZM2G141256 or GRMZM2G065171 or GRMZM2G141256 or GRMZM2G108338 or GRMZM2G141256 or GRMZM2G351023 or GRMZM2G141256 or GRMZM2G069523 or GRMZM2G141256 or GRMZM2G003692 or GRMZM2G141256 or GRMZM2G308463 or GRMZM2G141256 or GRMZM2G066840 or GRMZM2G141256 or GRMZM2G154007 or GRMZM2G141256 or GRMZM2G397055 or GRMZM2G141256 or GRMZM2G141799 or GRMZM2G141256 or ts2 or GRMZM2G141256

3024. (fwd) (MR00285[c]_FWD)
   (S)-2,3,4,5-Tetrahydropyridine-2-Carboxylate + 2 H2O + NADP -> L-2-Aminoadipate + H+ + NADPH  (cytosol)
   Genes: GRMZM2G130440

3025. (rev) (MR00285[c]_REV)
   L-2-Aminoadipate + H+ + NADPH -> (S)-2,3,4,5-Tetrahydropyridine-2-Carboxylate + 2 H2O + NADP  (cytosol)
   Genes: GRMZM2G130440

3026. (fwd) (MR00285[d]_FWD)
   (S)-2,3,4,5-Tetrahydropyridine-2-Carboxylate + 2 H2O + NADP -> L-2-Aminoadipate + H+ + NADPH  (d)
   Genes: GRMZM2G130440

3027. (rev) (MR00285[d]_REV)
   L-2-Aminoadipate + H+ + NADPH -> (S)-2,3,4,5-Tetrahydropyridine-2-Carboxylate + 2 H2O + NADP  (d)
   Genes: GRMZM2G130440

3028. (fwd) (MR00286[q]_FWD)
   7,8-dihydromonapterin -> 2-Amino-4-Hydroxy-6-Hydroxymethyl-7,8-Dihydropteridine + Glycolaldehyde  (d)
   Genes: AC190560.2_FGP002 or GRMZM2G015588 or AC190560.2_FGP002 or GRMZM2G095579 or GRMZM2G015588 or GRMZM2G095579

3029. (rev) (MR00286[q]_REV)
   2-Amino-4-Hydroxy-6-Hydroxymethyl-7,8-Dihydropteridine + Glycolaldehyde -> 7,8-dihydromonapterin  (d)
   Genes: AC190560.2_FGP002 or GRMZM2G015588 or AC190560.2_FGP002 or GRMZM2G095579 or GRMZM2G015588 or GRMZM2G095579